One subsystem of SRR9275346.asm1 (Gibbons-Lab/2021_microbiome_course_data), a genome-scale metabolic model of an organism or community that the file does not name: 46 reactions and 28 genes.
The model file names no subsystems; reactions are grouped by the subsystem or pathway that their identifiers have in BiGG, VMH, KEGG or MetaCyc, so a group may be only a fragment of its pathway.

1. L arabinitol transport via passive diffusion
   L Arabinitol [extracellular space] ⇌ L Arabinitol [cytosol]

2. 4 aminobutyrate reversible transport in via proton symport
   4-Aminobutanoate [extracellular space] + H+ [extracellular space] → 4-Aminobutanoate [cytosol] + H+ [cytosol]
   Genes: k141_625_67

3. Acetaldehyde reversible transport
   Acetaldehyde [extracellular space] ⇌ Acetaldehyde [cytosol]
   Genes: none (spontaneous)

4. N-acetyl-D-mannosamine transport via PTS
   N-Acetyl-D-mannosamine [extracellular space] + Phosphoenolpyruvate [cytosol] → N-Acetyl-D-mannosamine 6-phosphate [cytosol] + Pyruvate [cytosol]
   Genes: k141_848_192

5. N-acetylneuraminate proton symport
   N-Acetylneuraminate [extracellular space] + H+ [extracellular space] → N-Acetylneuraminate [cytosol] + H+ [cytosol]
   Genes: k141_661_53

6. 2 oxoglutarate reversible transport via symport
   2-Oxoglutarate [extracellular space] + H+ [extracellular space] → 2-Oxoglutarate [cytosol] + H+ [cytosol]
   Genes: k141_392_63 or k141_848_103

7. L alanine reversible transport via proton symport
   L-Alanine [extracellular space] + H+ [extracellular space] → L-Alanine [cytosol] + H+ [cytosol]
   Genes: k141_848_114

8. Alanine-Sodium symporter
   L-Alanine [extracellular space] + Sodium [extracellular space] → L-Alanine [cytosol] + Sodium [cytosol]
   Genes: k141_512_179 or k141_848_114

9. L arganine reversible transport via proton symport
   L-Arginine [extracellular space] + H+ [extracellular space] → L-Arginine [cytosol] + H+ [cytosol]
   Genes: k141_512_179 or k141_625_67

10. ARGtiDF
   L-Arginine [extracellular space] ⇌ L-Arginine [cytosol]
   Genes: k141_512_179

11. D-aspartate transport, extracellular
   D-Aspartate [cytosol] ⇌ D-Aspartate [extracellular space]

12. Benzoate transport (diffusion)
   Benzoate [extracellular space] ⇌ Benzoate [cytosol]
   Genes: none (spontaneous)

13. CO2 transporter via diffusion
   CO2 [extracellular space] ⇌ CO2 [cytosol]
   Genes: none (spontaneous)

14. Deoxycytidine transport in via proton symport
   Deoxycytidine [extracellular space] + H+ [extracellular space] → Deoxycytidine [cytosol] + H+ [cytosol]

15. Deoxyribose transport via ABC system
   ATP [cytosol] + Deoxyribose [extracellular space] + H2O [cytosol] → ADP [cytosol] + Deoxyribose [cytosol] + H+ [cytosol] + Phosphate [cytosol]
   Genes: k141_456_74

16. Ethanolamine transport via diffusion  extracellular
   Ethanolamine [extracellular space] ⇌ Ethanolamine [cytosol]

17. Iron  II  transport
   Fe2+ [extracellular space] → Fe2+ [cytosol]
   Genes: k141_511_60 or k141_512_45

18. Fructose transport via PEP:Pyr PTS (f6p generating)
   D-Fructose [extracellular space] + Phosphoenolpyruvate [cytosol] → D-Fructose 6-phosphate [cytosol] + Pyruvate [cytosol]
   Genes: k141_318_1

19. Glycoaldehydye reversible transport
   Glycolaldehyde [extracellular space] ⇌ Glycolaldehyde [cytosol]

20. Glyceraldehyde facilitated diffusion
   D-Glyceraldehyde [extracellular space] ⇌ D-Glyceraldehyde [cytosol]
   Genes: k141_625_20

21. Glycolate transport via diffusion
   Glycolate [extracellular space] ⇌ Glycolate [cytosol]

22. Glycerol transport via channel
   Glycerol [cytosol] ⇌ Glycerol [extracellular space]
   Genes: k141_625_20

23. Glycine reversible transport via proton symport
   Glycine [extracellular space] + H+ [extracellular space] → Glycine [cytosol] + H+ [cytosol]
   Genes: k141_848_107 or k141_848_114

24. Guanine reversible transport via proton symport
   Guanine [extracellular space] + H+ [extracellular space] → Guanine [cytosol] + H+ [cytosol]
   Genes: k141_392_31

25. H2O transport via diffusion
   H2O [extracellular space] ⇌ H2O [cytosol]
   Genes: k141_625_20 (can also be spontaneous)

26. Hypoxanthine reversible transport via proton symport
   H+ [extracellular space] + Hypoxanthine [extracellular space] → H+ [cytosol] + Hypoxanthine [cytosol]
   Genes: k141_392_31

27. Potassium reversible transport  via proton symport
   H+ [extracellular space] + Potassium [extracellular space] → H+ [cytosol] + Potassium [cytosol]
   Genes: k141_711_165 or k141_711_166

28. L lysine reversible transport via proton symport
   H+ [extracellular space] + L-Lysine [extracellular space] → H+ [cytosol] + L-Lysine [cytosol]
   Genes: k141_625_67

29. LYStiDF
   L-Lysine [extracellular space] ⇌ L-Lysine [cytosol]
   Genes: k141_512_179 or k141_625_67

30. Maltotetraose transport via ABC system, EC 3.6.3
   ATP [cytosol] + H2O [cytosol] + Maltotetraose [extracellular space] → ADP [cytosol] + H+ [cytosol] + Maltotetraose [cytosol] + Phosphate [cytosol]
   Genes: k141_340_52 and k141_340_53

31. Maltose transport in via proton symport
   H+ [extracellular space] + Maltose [extracellular space] → H+ [cytosol] + Maltose [cytosol]
   Genes: k141_661_53

32. D mannose transport in via proton symport
   H+ [extracellular space] + D-Mannose [extracellular space] → H+ [cytosol] + D-Mannose [cytosol]
   Genes: k141_340_11 or k141_661_53 or k141_711_498

33. Sodium proton antiporter  HNA is 11
   H+ [extracellular space] + Sodium [cytosol] → H+ [cytosol] + Sodium [extracellular space]
   Genes: k141_512_72 or k141_661_10 or k141_848_109

34. Ammonia reversible transport
   Ammonium [extracellular space] ⇌ Ammonium [cytosol]
   Genes: k141_848_141

35. Nmntp
   H+ [extracellular space] + NMN [extracellular space] → H+ [cytosol] + NMN [cytosol]

36. Octadecenoate  n C181  transport in via uniport
   Octadecenoate (n-C18:1) [extracellular space] ⇌ Octadecenoate (n-C18:1) [cytosol]

37. L proline reversible transport via proton symport
   H+ [extracellular space] + L-Proline [extracellular space] → H+ [cytosol] + L-Proline [cytosol]
   Genes: k141_848_107 or k141_848_35

38. Na+/Proline-L symporter
   Sodium [extracellular space] + L-Proline [extracellular space] → Sodium [cytosol] + L-Proline [cytosol]
   Genes: k141_848_35

39. Spermidine transport in via proton antiport
   H+ [extracellular space] + Spermidine [cytosol] → H+ [cytosol] + Spermidine [extracellular space]

40. Sucrose transport in via proton symport
   H+ [extracellular space] + Sucrose [extracellular space] → H+ [cytosol] + Sucrose [cytosol]
   Genes: k141_661_53

41. Uracil transport via facilated diffusion
   Uracil [extracellular space] ⇌ Uracil [cytosol]
   Genes: k141_512_35

42. Urea transport via facilitate diffusion
   Urea [extracellular space] ⇌ Urea [cytosol]
   Genes: k141_625_20

43. D xylose reversible transport
   D-Xylose [extracellular space] ⇌ D-Xylose [cytosol]
   Genes: k141_656_3 or k141_711_498

44. Ornithine transport via diffusion
   Ornithine [extracellular space] ⇌ Ornithine [cytosol]
   Genes: k141_512_179

45. Putrescine/ornithine antiporter
   Ornithine [cytosol] + Putrescine [extracellular space] ⇌ Ornithine [extracellular space] + Putrescine [cytosol]
   Genes: k141_392_45

46. Orntithine reversible transport in via proton symport
   H+ [extracellular space] + Ornithine [extracellular space] → H+ [cytosol] + Ornithine [cytosol]
   Genes: k141_625_67

Genes: k141_625_67, k141_848_192, k141_661_53, k141_392_63, k141_848_103, k141_848_114, k141_512_179, k141_456_74, k141_511_60, k141_512_45, k141_318_1, k141_625_20, k141_848_107, k141_392_31, k141_711_165, k141_711_166, k141_340_52, k141_340_53, k141_340_11, k141_711_498, k141_512_72, k141_661_10, k141_848_109, k141_848_141, k141_848_35, k141_392_45, k141_512_35, k141_656_3

Subsystem: Transport, extracellular